stachyose degradation in Lachnospiraceae bacterium
Subsystem of Generated by homology with MetaCyc database (JunGeng/Microbiota-D3), a genome-scale metabolic model of Lachnospiraceae bacterium. It holds 4 reactions and 6 genes.

- stachyose + H2O → alpha-D-galactopyranose + raffinose in the system. alkaline alpha-galactosidase;alkaline alpha- galactosidase (EC 3.2.1.22), encoded by WP_081743882.1. PMID 16662141.
- alpha-D-galactopyranose + ATP ⇌ ADP + alpha-D-galactose 1-phosphate + H+ in the system. galactokinase (EC 2.7.1.6), encoded by WP_009251614.1.
- raffinose + H2O → alpha-D-galactopyranose + sucrose in the system. raffinose alpha-galactosidase;raffinose galactohydrolase, encoded by WP_009253065.1 or WP_009253937.1 or WP_016359907.1. PMID 16662141.
- UDP-alpha-D-glucose ⇌ UDP-alpha-D-galactose in the system. UDP-glucose 4-epimerase;UDP-galactose 4-epimerase;UDP-D-glucose/UDP-D-galactose 4-epimerase;UDP-glucose-4-epimerase (EC 5.1.3.2), encoded by WP_009256241.1.